De Novo Triacylglycerol Biosynthesis TG(8:0/a-25:0/a-25:0) (SMP0037504, PW038407)

Organism: Homo sapiens
Category: Metabolic

Summary:
A triglyceride (TG, triacylglycerol, TAG, or triacylglyceride) is an ester derived from glycerol and three fatty acids. Triglycerides are the main constituents of body fat in humans and other animals, as well as vegetable fat. They are also present in the blood to enable the bidirectional transference of adipose fat and blood glucose from the liver, and are a major component of human skin oils. (Wikipedia) De novo biosynthesis of triglycerides is also known as the phosphatidic acid pathway, and it is mainly associated with the liver and adipose tissue. All membrane-localized enzymes are coloured dark green in the image. First, dihydroxyacetone phosphate (or glycerone phosphate) from glycolysis is used by the cytosolic enzyme glycerol-3-phosphate dehydrogenase [NAD(+)] to synthesize sn-glycerol 3-phosphate. Second, the mitochondrial outer membrane enzyme glycerol-3-phosphate acyltransferase esterifies an acyl-group to the sn-1 position of sn-glycerol 3-phosphate to form 1-acyl-sn-glycerol 3-phosphate (lysophosphatidic acid or LPA). The next three steps are localized to the endoplasmic reticulum membrane. The enzyme 1-acyl-sn-glycerol-3-phosphate acyltransferase converts LPA into phosphatidic acid (1,2-diacyl-sn-glycerol 3-phosphate) by esterifying an acyl-group to the sn-2 position of the glycerol backbone. Next, magnesium-dependent phosphatidate phosphatase catalyzes the conversion of phosphatidic acid into diacylglycerol. Last, the enzyme diacylglycerol O-acyltransferase synthesizes triacylglycerol from diacylglycerol and a fatty acyl-CoA.

Reactions:
1. NADH + Dihydroxyacetone phosphate + Hydrogen Ion => NAD + Glycerol 3-phosphate; catalyst: Glycerol-3-phosphate dehydrogenase [NAD(+)], cytoplasmic (GPD1)
2. Octanoyl-CoA + Glycerol 3-phosphate => Coenzyme A + LPA(8:0/0:0); catalyst: Glycerol-3-phosphate acyltransferase 1, mitochondrial (GPAM)
3. LPA(8:0/0:0) + Anteisopentacosanoyl-CoA => Coenzyme A + PA(8:0/a-25:0); catalyst: 1-acyl-sn-glycerol-3-phosphate acyltransferase alpha (AGPAT1)
4. PA(8:0/a-25:0) + Water => DG(8:0/a-25:0/0:0) + Phosphate; catalyst: Phosphatidate phosphatase LPIN1 (LPIN1)
5. Anteisopentacosanoyl-CoA + DG(8:0/a-25:0/0:0) => Coenzyme A + TG(8:0/a-25:0/a-25:0); catalyst: Diacylglycerol O-acyltransferase 1 (DGAT1)

Linked pathways:
Glycolysis via Dihydroxyacetone phosphate

Proteins:
Glycerol-3-phosphate acyltransferase 1, mitochondrial (GPAM, Q9HCL2); Glycerol-3-phosphate dehydrogenase [NAD(+)], cytoplasmic (GPD1, P21695); 1-acyl-sn-glycerol-3-phosphate acyltransferase alpha (AGPAT1, Q99943); Diacylglycerol O-acyltransferase 1 (DGAT1, O75907); Phosphatidate phosphatase LPIN1 (LPIN1, Q14693)

Metabolites:
Anteisopentacosanoyl-CoA; Coenzyme A; DG(8:0/a-25:0/0:0); Dihydroxyacetone phosphate; Glycerol 3-phosphate; Hydrogen Ion; LPA(8:0/0:0); NAD; NADH; Octanoyl-CoA; PA(8:0/a-25:0); Phosphate; TG(8:0/a-25:0/a-25:0); Water

References:
PMID 18238778, PMID 21873652, PMID 16214399, PMID 8944226, PMID 24549054, PMID 7772607, PMID 14702039, PMID 17974005